Exchange and demand reactions in Klebsiella pneumoniae subsp pneumoniae WGLW1
Subsystem of AGORA2 Klebsiella pneumoniae subsp pneumoniae WGLW1, a genome-scale metabolic model of Klebsiella pneumoniae subsp pneumoniae WGLW1, version 2.01. It holds 2 reactions.

Boundary reactions, cytoplasm, leaves the system: N-Methyl-2-oxoglutaramate.

Boundary reactions, extracellular, both ways: mucolactone.